Inositol phosphate metabolism in Homo sapiens
Subsystem of reconC (resendislab/Modeling_Heterogeneity_Cancer_Metabolism_MICOM), a genome-scale metabolic model of Homo sapiens. It holds 8 reactions and 23 genes.

1. inositol oxygenase, EC 1.13.99.1
   dioxygen + myo-inositol → H2O + H+ + D-glucuronate  (cytoplasm)
   Genes: MIOX
   Evidence: PMID 15504367

2. phosphatidylinositol-5-phosphate 3-kinase
   ATP(4-) + 1-phosphatidyl-1D-myo-inositol 5-phosphate(3-) → ADP(3-) + H+ + 1-phosphatidyl-1D-myo-inositol 3,5-bisphosphate(5-)  (cytoplasm)
   Genes: (PIK3R1 and PIK3CB) or (PIK3R5 and PIK3CG) or (PIK3R1 and PIK3CA) or (PIK3CD and PIK3R1) or PIK3C2B or PIK3C2A or (PIK3CD and PIK3R2) or (PIK3R1 and PIK3CD) or (PIK3R2 and PIK3CB) or (PIK3CA and PIK3R1) or PIK3C2G or (PIK3CA and PIK3R3) or (PIK3CB and PIK3R1) or (HCST and PIK3CG) or (PIK3CB and PIK3R3) or (PIK3CD and PIK3R1) or (PIK3R2 and PIK3CA) or PIK3C3 or (PIK3CD and PIK3R3) or (PIK3CB and PIK3R1) or (PIK3CA and PIK3R1)
   Evidence: PMID 10358929

3. phosphatidylinositol-3,4,5-trisphosphate 3-phosphatase, EC 3.1.3.67
   H2O + 1-phosphatidyl-1D-myo-inositol 3,4,5-trisphosphate(7-) + 5 H+ → phosphate + 1-phosphatidyl-1D-myo-inositol 4,5-bisphosphate  (cytoplasm)
   Genes: PTEN
   Evidence: PMID 11463863

4. phosphatidylinositol-4,5-bisphosphate 5-phosphatase, EC 3.1.3.36
   H2O + 1-phosphatidyl-1D-myo-inositol 4,5-bisphosphate → phosphate + 1-phosphatidyl-1D-myo-inositol 4-phosphate(3-) + 5 H+  (cytoplasm)
   Genes: SYNJ1 or SYNJ2 or INPP5E or INPP5B or OCRL
   Evidence: PMID 10764818, 12915445, 7721860, 7761412

5. phosphatidylinositol 4-phosphate 3-kinase, EC 2.7.1.68
   ATP(4-) + 1-phosphatidyl-1D-myo-inositol 4-phosphate(3-) → ADP(3-) + H+ + 1-phosphatidyl-1D-myo-inositol 3,4-bisphosphate(5-)  (cytoplasm)
   Genes: (HCST and PIK3CG) or (PIK3R5 and PIK3CG) or PIK3C2A or PIK3C2B or PIK3C2G or (PIK3CA and PIK3R1) or (PIK3CA and PIK3R2) or (PIK3CA and PIK3R3) or (PIK3CB and PIK3R1) or (PIK3CB and PIK3R2) or (PIK3CB and PIK3R3) or (PIK3CD and PIK3R1) or (PIK3CD and PIK3R2) or (PIK3CD and PIK3R3)
   Evidence: PMID 7624799, 7713498, 8246984, 9113989, 9337861, 9830063, 9878262
   Note: NCD Notice that contrary to some standards in texts, KEGG, etc, the Rtotal group accounts for the whole fatty acyl CoA (so the CHO only accounts for the core backbone), manner in which Rtotal was produced accounts for O and H balances. Formation of the Rtotal group (rxn flux)accounted for mass balance for CoA NJ changed EC from 2.7.1.149 (pail5p) to 2.7.1.68 (pail4p) - NCD

6. phosphatidylinositol 3,4-bisphosphate 5-kinase
   ATP(4-) + 1-phosphatidyl-1D-myo-inositol 3,4-bisphosphate(5-) → ADP(3-) + H+ + 1-phosphatidyl-1D-myo-inositol 3,4,5-trisphosphate(7-)  (cytoplasm)
   Genes: PIP5K1A or PIP5K1B or PIP5K1C
   Evidence: PMID 10358929, 1850246, 1851250, 2174884, 8042983

7. phosphatidylinositol-4-phosphate 4-phosphatase
   H2O + 1-phosphatidyl-1D-myo-inositol 4-phosphate(3-) → phosphate + 1-phosphatidyl-1D-myo-inositol(1-)  (cytoplasm)
   Evidence: PMID 2425833

8. phosphatidylinositol 3-kinase, EC 2.7.1.137
   ATP(4-) + 1-phosphatidyl-1D-myo-inositol(1-) → ADP(3-) + H+ + 1-phosphatidyl-1D-myo-inositol 3-phosphate(3-)  (cytoplasm)
   Genes: (HCST and PIK3CG) or (PIK3R5 and PIK3CG) or PIK3C2A or PIK3C2B or PIK3C2G or PIK3C3 or (PIK3CA and PIK3R1) or (PIK3CA and PIK3R2) or (PIK3CA and PIK3R3) or (PIK3CB and PIK3R1) or (PIK3CB and PIK3R2) or (PIK3CB and PIK3R3) or (PIK3CD and PIK3R1) or (PIK3CD and PIK3R2) or (PIK3CD and PIK3R3)
   Evidence: PMID 7624799, 7628435, 7713498, 8246984, 9113989, 9337861, 9830063, 9878262